A KEGG organism pathway
Organism: Streptomyces sp. W1SF4
Derived from the reference map by orthology, which does not show that the pathway is active here.
Only part of this genome's gene assignments is listed here.

## Reactions
  N-Acetyl-L-glutamate => N-Acetyl-L-glutamate 5-phosphate. ATP + N-Acetyl-L-glutamate <=> ADP + N-Acetyl-L-glutamate 5-phosphate (R02649, EC 2.7.2.8). Catalysed by acetylglutamate kinase: argB (D1J60_07400).
  2-Oxoglutarate => L-Glutamate. L-Alanine + 2-Oxoglutarate <=> Pyruvate + L-Glutamate (R00258, EC 2.6.1.2). Catalysed by alanine-synthesizing transaminase: D1J60_22310.

This pathway is Arginine biosynthesis - Streptomyces sp. W1SF4.
KEGG pathway stws00220
Class: Metabolism > Amino acid metabolism
